Murein Biosynthesis in Succiniclasticum ruminis DSM 9236
Subsystem of EMBL GEMs Succiniclasticum ruminis DSM 9236, a genome-scale metabolic model of Succiniclasticum ruminis DSM 9236. It holds 3 reactions and 4 genes.
The model file names no subsystems; reactions are grouped by the subsystem or pathway that their identifiers have in BiGG, VMH, KEGG or MetaCyc, so a group may be only a fragment of its pathway.

- 2 Undecaprenyl-diphospho-N-acetylmuramoyl-(N-acetylglucosamine)-L-ala-D-glu-meso-2,6-diaminopimeloyl-D-ala-D-ala [cytosol] => 2 H+ [cytosol] + 2 Undecaprenyl diphosphate [cytosol] + Two linked disacharide pentapeptide murein units (uncrosslinked, middle of chain) [periplasm]. Murein polymerizing transglycosylase, encoded by WP_093912857.1 or WP_093913191.1 or WP_093913247.1.
- Two linked disacharide pentapeptide murein units (uncrosslinked, middle of chain) => D-Alanine + Two disacharide linked murein units, pentapeptide crosslinked tetrapeptide (A2pm->D-ala) (middle of chain) in the periplasm. Murein crosslinking transpeptidase 1A:(A2pm->D-ala) (periplasm), encoded by WP_093912582.1 or WP_093912857.1.
- H2O + Two disacharide linked murein units, pentapeptide crosslinked tetrapeptide (A2pm->D-ala) (middle of chain) => D-Alanine + Two disacharide linked murein units, tetrapeptide corsslinked tetrapeptide (A2pm->D-ala) (middle of chain) in the periplasm. Murein D,D-carboxypeptidase (murein5px4p) (periplasm) (EC 3.4.16.4), no gene assigned.